JX_bin_15_pep (JianfengLiu1/Biohydrogen_GEMs_iMeta), a genome-scale metabolic model of an organism or community that the file does not name: subsystems with one or two reactions
The model file names no subsystems; reactions are grouped by the subsystem or pathway that their identifiers have in BiGG, VMH, KEGG or MetaCyc, so a group may be only a fragment of its pathway.

1. 2-dehydropantoate formaldehyde-lyase (3-methyl-2-oxobutanoate-forming), EC 2.1.2.11, 4.1.2.12
   2-Dehydropantoate <-> 3-Methyl-2-oxobutanoate + Formaldehyde  (cytosol)
   Genes: JX_bin_15_GM000272
Subsystem: Pantothenate and CoA biosynthesis

1. 3-Aminopropanoate 2-oxoglutarate aminotransferase
   2-Oxoglutarate + Beta-Alanine <-> L-Glutamate + Malonate semialdehyde  (cytosol)
   Genes: JX_bin_15_GM000861 or JX_bin_15_GM001151
Subsystem: Alanine, aspartate and glutamate metabolism

1. 4-Aminobutyraldehyde:NAD+ oxidoreductase, EC 1.2.1.3
   4-Aminobutanal + H2O + NADP+ <-> 4-Aminobutanoate + 2 H+ + NADPH  (cytosol)
Subsystem: Urea cycle and metabolism of amino groups

1. Aldehyde dehydrogenase  4 hydroxyphenylacetaldehyde  NAD, EC 1.2.1.53
   4-Hydroxyphenylacetaldehyde + H2O + NAD+ <-> 4-Hydroxyphenylacetate + 2 H+ + NADH  (cytosol)
   Genes: JX_bin_15_GM000517
Subsystem: Aromatic Acid Breakdown

1. 4 acetamidobutyrate deacetylase, EC 3.5.1.63
   4 Acetamidobutanoate + H2O -> 4-Aminobutanoate + Acetate  (cytosol)
2. Choline dehydrogenase, EC 1.1.1.1
   Choline + NAD+ -> Betaine aldehyde + H+ + NADH  (cytosol)
Subsystem: Other Amino Acid Metabolism

1. Phosphoacetylglucosamine mutase, EC 5.4.2.3
   N-Acetyl-D-glucosamine 6-phosphate <-> N-Acetyl-D-glucosamine 1-phosphate  (cytosol)
Subsystem: Aminosugars metabolism

1. Acetyl-CoA synthase (propionate), EC 6.2.1.17
   ATP + CoA + Propionate (n-C3:0) -> AMP + Propanoyl-CoA + Diphosphate  (cytosol)
   Genes: JX_bin_15_GM000466
2. Propionyl-CoA carboxylase, EC 6.4.1.3
   ATP + Bicarbonate + Propanoyl-CoA -> ADP + H+ + (S)-Methylmalonyl-CoA + Phosphate  (cytosol)
   Genes: JX_bin_15_GM000392 or JX_bin_15_GM000475
Subsystem: Propanoate metabolism

1. Acetoin dehydrogenase
   R Acetoin + CoA + NAD+ -> Acetaldehyde + Acetyl-CoA + H+ + NADH  (cytosol)
   Genes: JX_bin_15_GM000991 or (JX_bin_15_GM000989 and JX_bin_15_GM000990 and JX_bin_15_GM000992 and JX_bin_15_GM000993)
Subsystem: Alternate Carbon, Butanediol Metabolism

1. Adenylate kinase (d form)
   DAMP + DATP <-> 2 DADP  (cytosol)
   Genes: JX_bin_15_GM001070
2. ADPglucose diphosphatase, EC 3.6.1.13, 3.6.1.21, 3.6.1.9
   ADPglucose + H2O -> AMP + D-Glucose 1-phosphate + 2 H+  (cytosol)
Subsystem: Nucleotides

1. 2 aminoethylphosphonate pyruvate transaminase, EC 2.6.1.37
   2-Aminoethylphosphonate + Pyruvate -> Phosphonoacetaldehyde + L-Alanine + H+  (cytosol)
   Genes: JX_bin_15_GM000911
2. Phosphonoacetaldehyde hydrolase, EC 3.11.1.1
   Phosphonoacetaldehyde + H2O -> Acetaldehyde + Phosphate  (cytosol)
Subsystem: aminophosphonate metabolism

1. 4 amino 5 hydroxymethyl 2 methylpyrimidine synthetase
   5-amino-1-(5-phospho-D-ribosyl)imidazole + H2O -> 4-Amino-5-hydroxymethyl-2-methylpyrimidine + Glycolaldehyde + 0.5 O2 + Phosphate  (cytosol)
   Genes: JX_bin_15_GM000481
Subsystem: Coenzymes and prosthetic groups

1. Phosphoribosylaminoimidazole carboxylase, EC 4.1.1.21
   5-amino-1-(5-phospho-D-ribosyl)imidazole + CO2 <-> 5-amino-1-(5-phospho-D-ribosyl)imidazole-4-carboxylate + H+  (cytosol)
   Genes: JX_bin_15_GM000012
Subsystem: IMP Biosynthesis

1. Aldehyde dehydrogenase  formaldehyde  NAD, EC 1.2.1.46
   Formaldehyde + H2O + NAD+ -> Formate + 2 H+ + NADH  (cytosol)
   Genes: JX_bin_15_GM000517
Subsystem: Redox Metabolism

1. Aldehyde dehydrogenase  propanal  NAD
   H2O + NAD+ + Propanal -> 2 H+ + NADH + Propionate (n-C3:0)  (cytosol)
   Genes: JX_bin_15_GM000517
2. Arabinose reductase, EC 1.1.1.2, 1.1.1.21
   L-Arabinose + H+ + NADPH <-> L Arabinitol + NADP+  (cytosol)
   Genes: JX_bin_15_GM000808
Subsystem: Carbohydrates and related molecules

1. S-adenosylmethione:2-demthylmenaquinone methyltransferase (menaquinone 8)
   2-Demethylmenaquinone 8 + S-Adenosyl-L-methionine + H+ -> S-Adenosyl-L-homocysteine + Menaquinol 8  (cytosol)
Subsystem: Ubiquinone Biosynthesis

1. Anthranilate synthase 2, EC 4.1.3.27
   Chorismate + Ammonium -> Anthranilate + H2O + H+ + Pyruvate  (cytosol)
   Genes: JX_bin_15_GM000088
2. C4HP
   3-(4-Hydroxyphenyl)pyruvate + H+ <-> 4-Hydroxyphenylacetaldehyde + CO2  (cytosol)
Subsystem: Phenylalanine, tyrosine and tryptophan biosynthesis

1. Arabinose reductase, EC 1.1.1.2, 1.1.1.21
   L-Arabinose + H+ + NADPH -> L Arabinitol + NADP+  (cytosol)
   Genes: JX_bin_15_GM000808
Subsystem: Pentose and glucuronate interconversions

1. Betaine-aldehyde dehydrogenase, EC 1.2.1.8
   Betaine aldehyde + H2O + NADP+ -> Glycine betaine + 2 H+ + NADPH  (cytosol)
   Genes: JX_bin_15_GM000517
Subsystem: Alternate Carbon and Nitrogen source, Amines and Polyamines Metabolism

1. Benzoylsuccinyl-CoA thiolase
   CoA + 4 H+ + O-Succinylbenzoyl-CoA <-> Benzoyl-CoA + Succinyl-CoA  (cytosol)
2. Succinyl:benzoate CoA transferase
   Benzoate + 4 H+ + Succinyl-CoA <-> Benzoyl-CoA + Succinate  (cytosol)
Subsystem: Aromatic Compound degradation

1. BUTCT2
   Acetoacetate + Butanoyl-CoA -> Acetoacetyl-CoA + Butyrate (n-C4:0)  (cytosol)
   Genes: JX_bin_15_GM000863 and JX_bin_15_GM000864
Subsystem: Lysine degradation

1. Dihydropyrimidinase (5,6-dihydrouracil), EC 3.5.2.2
   5,6-dihydrouracil + H2O -> N-Carbamoyl-beta-alanine + H+  (cytosol)
Subsystem: Pyrimidine catabolism

1. Menaquinone:FAD oxidoreductase
   FADH2 + Menaquinone 8 -> FAD + Menaquinol 8  (cytosol)
   Genes: JX_bin_15_GM000783
2. Hydrogenase (menaquinone8: 2 protons)
   Hydrogen [cytosol] + 2 H+ [cytosol] + Menaquinone 8 [cytosol] -> 2 H+ [extracellular space] + Menaquinol 8 [cytosol]
   Genes: JX_bin_15_GM000982 and JX_bin_15_GM000983 and JX_bin_15_GM000985
Subsystem: Energy Metabolism

1. Fatty acid oxidation (tetradecanoate)
   ATP + 7 CoA + 6 FAD + 6 H2O + 6 NAD+ + Tetradecanoate (n-C14:0) -> 7 Acetyl-CoA + AMP + 6 FADH2 + 6 H+ + 6 NADH + Diphosphate  (cytosol)
2. Malonyl-CoA Decarboxylase cytoplasmic, EC 4.1.1.9
   H+ + Malonyl CoA -> Acetyl-CoA + CO2  (cytosol)
   Genes: JX_bin_15_GM000392
Subsystem: Fatty Acid Metabolism

1. D Fructose 1 phosphate D glyceraldehyde 3 phosphate lyase, EC 4.1.2.13
   D-Fructose 1-phosphate <-> Dihydroxyacetone phosphate + D-Glyceraldehyde  (cytosol)
   Genes: JX_bin_15_GM000521
Subsystem: Fructose and mannose metabolism

1. FORMATE-DEHYDROGENASE-NADP+-RXN
   Formate + NADP+ -> CO2 + NADPH  (cytosol)
Subsystem: Oxidoreduction of electron transfer metabolites

1. Ferripyoverdine complex formation  P putida KT2440 specific
   Iron (Fe3+) + Pyoverdine P putida specific <-> Ferrypyoverdine P putida KT2440 specific  (extracellular space)
   Genes: none (spontaneous)
Subsystem: Iron uptake and metabolism

1. Beta-fructofuranosidase
   H2O + Alpha,alpha'-Trehalose 6-phosphate <-> D-Fructose + D-Glucose 6-phosphate  (cytosol)
Subsystem: Starch and sucrose metabolism

1. Farnesyltranstransferase, EC 2.5.1.29
   Farnesyl diphosphate + Isopentenyl diphosphate -> Geranylgeranyl diphosphate + Diphosphate  (cytosol)
   Genes: JX_bin_15_GM001314
Subsystem: Cholesterol metabolism

1. Glyceraldehyde-3-phosphate dehydrogenase
   Glyceraldehyde 3-phosphate + NAD+ + Phosphate -> 3-Phospho-D-glyceroyl phosphate + NADH + H+  (cytosol)
   Genes: JX_bin_15_GM000817
Subsystem: Energy Production and Conversion

1. Glycine cleavage complex, EC 2.1.2.10
   S Aminomethyldihydrolipoylprotein CH6NS2X + 5,6,7,8-Tetrahydrofolate -> Dihydrolipolprotein H2S2X + 5,10-Methylenetetrahydrofolate + Ammonium  (cytosol)
Subsystem: One carbon pool by folate

1. Glutamate dehydrogenase (NAD), EC 1.4.1.2, 1.4.1.3, 1.4.1.4
   L-Glutamate + H2O + NAD+ <-> 2-Oxoglutarate + 2 H+ + NADH + Ammonia  (cytosol)
   Genes: JX_bin_15_GM001115
Subsystem: Nitrogen metabolism

1. D-Glyceraldehyde dehydrogenase, EC 1.2.1.3
   D-Glyceraldehyde + H2O + NAD+ -> (R)-Glycerate + 2 H+ + NADH  (cytosol)
   Genes: JX_bin_15_GM000517
Subsystem: Glycerolipid metabolism

1. Glycerol kinase (reversible)
   ATP + Glycerol -> ADP + Glycerol 3-phosphate + H+  (cytosol)
   Genes: JX_bin_15_GM000809
Subsystem: Lipid Metabolism

1. Glutathione hydralase (periplasmic), EC 3.4.19.13
   Reduced glutathione + H2O -> Cys Gly + L-Glutamate  (cytosol)
   Genes: JX_bin_15_GM000062
Subsystem: Glutathione metabolism

1. Isocitrate dehydrogenase (NAD), EC 1.1.1.286, 1.1.1.41
   Isocitrate + NAD+ <-> 2-Oxoglutarate + CO2 + NADH  (cytosol)
   Genes: JX_bin_15_GM000196
Subsystem: Citrate cycle (TCA cycle)

1. Imidazoleglycerol phosphate dehydratase, EC 4.2.1.19
   D-erythro-1-(Imidazol-4-yl)glycerol 3-phosphate -> H2O + 3-(Imidazol-4-yl)-2-oxopropyl phosphate  (cytosol)
   Genes: JX_bin_15_GM000741
Subsystem: Amino acids and related molecules

1. IPDPUDCT
   Geranylgeranyl diphosphate + 7 Isopentenyl diphosphate + H+ -> 7 Diphosphate + Undecaprenyl diphosphate  (cytosol)
Subsystem: Polyprenyl Metabolism

1. Ketol-acid reductoisomerase
   (S)-2-Aceto-2-hydroxybutanoate -> (R)-3-Hydroxy-3-methyl-2-oxopentanoate  (cytosol)
   Genes: JX_bin_15_GM000378
2. Ketol-acid reductoisomerase, (R)-2,3-Dihydroxy-3-methylpentanoate forming
   (R)-3-Hydroxy-3-methyl-2-oxopentanoate + H+ + NADPH -> (R)-2,3-Dihydroxy-3-methylpentanoate + NADP+  (cytosol)
   Genes: JX_bin_15_GM000378
Subsystem: Amino acid metabolism: Valine, Leucine and Isoleucine biosynthesis

1. B-ketoacyl synthetase (n-C18:1)
   Acetyl-CoA + 22 H+ + 8 Malonyl CoA + 15 NADPH -> 8 CO2 + 9 CoA + 7 H2O + 15 NADP+ + Octadecenoate (n-C18:1)  (cytosol)
   Genes: JX_bin_15_GM000413 and JX_bin_15_GM000414
Subsystem: Fatty acid synthesis

1. B-ketoacyl synthetase (palmitate, n-C16:0), EC 2.3.1.41, 2.3.1.85
   Acetyl-CoA + 20 H+ + 7 Malonyl CoA + 14 NADPH -> 7 CO2 + 8 CoA + 6 H2O + Hexadecanoate (n-C16:0) + 14 NADP+  (cytosol)
   Genes: JX_bin_15_GM000413 or (JX_bin_15_GM000413 and JX_bin_15_GM000414)
Subsystem: Fatty acid elongation

1. MECDPDH4E
   2-C-methyl-D-erythritol 2,4-cyclodiphosphate + Reduced ferredoxin + H+ <-> Oxidized ferredoxin + 1-hydroxy-2-methyl-2-(E)-butenyl 4-diphosphate + H2O  (cytosol)
   Genes: JX_bin_15_GM000592
Subsystem: Terpenoid backbone biosynthesis

1. 2-C-methyl-D-erythritol 4-phosphate cytidylyltransferase
   2-C-methyl-D-erythritol 4-phosphate + CTP + H+ -> 4-(cytidine 5'-diphospho)-2-C-methyl-D-erythritol + Diphosphate  (cytosol)
   Genes: JX_bin_15_GM001365
Subsystem: Cofactor and Prosthetic Group Biosynthesis, Terpenoid backbone biosynthesis

1. METRR
   L-Methionine <-> D-Methionine  (cytosol)
   Genes: JX_bin_15_GM000533
Subsystem: Cysteine and methionine metabolism

1. Methylglyoxal synthase, EC 4.2.3.3
   Dihydroxyacetone phosphate -> Methylglyoxal + Phosphate  (cytosol)
   Genes: none (spontaneous)
Subsystem: Methylglyoxal Metabolism

1. NAPRTase (rev), EC 2.4.2.11
   H+ + Nicotinate + 5-Phospho-alpha-D-ribose 1-diphosphate <-> Nicotinate D-ribonucleotide + Diphosphate  (cytosol)
   Genes: JX_bin_15_GM000524
Subsystem: Nicotinate and nicotinamide metabolism

1. Nucleoside-triphosphatase (ATP), EC 3.6.1.15, 3.6.1.3, 3.6.1.5, 3.6.1.8, 3.6.3.1, 3.6.3.10, 3.6.3.11, 3.6.3.12, 3.6.3.14, 3.6.3.15, 3.6.3.16, 3.6.3.17, 3.6.3.18, 3.6.3.19, 3.6.3.2, 3.6.3.20, 3.6.3.21, 3.6.3.22, 3.6.3.23, 3.6.3.24, 3.6.3.25, 3.6.3.26, 3.6.3.27, 3.6.3.28, 3.6.3.29, 3.6.3.3, 3.6.3.30, 3.6.3.31, 3.6.3.32, 3.6.3.33, 3.6.3.34, 3.6.3.35, 3.6.3.36, 3.6.3.37, 3.6.3.38, 3.6.3.39, 3.6.3.4, 3.6.3.40, 3.6.3.41, 3.6.3.42, 3.6.3.43, 3.6.3.44, 3.6.3.46, 3.6.3.47, 3.6.3.48, 3.6.3.49, 3.6.3.5, 3.6.3.50, 3.6.3.51, 3.6.3.52, 3.6.3.53, 3.6.3.54, 3.6.3.6, 3.6.3.7, 3.6.3.8, 3.6.3.9, 3.6.4.1, 3.6.4.10, 3.6.4.11, 3.6.4.12, 3.6.4.13, 3.6.4.2, 3.6.4.3, 3.6.4.4, 3.6.4.5, 3.6.4.6, 3.6.4.7, 3.6.4.8, 3.6.4.9
   ATP + H2O -> ADP + H+ + Phosphate  (cytosol)
   Genes: JX_bin_15_GM001324
2. ATP maintenance requirement, EC 3.6.1.15, 3.6.1.3, 3.6.1.5
   ATP + H2O -> ADP + H+ + Phosphate  (cytosol)
Subsystem: Biomass and maintenance functions

1. OXACOAL, EC 6.2.1.8
   ATP + CoA + Oxalate <-> AMP + Oxalyl-CoA + Diphosphate  (cytosol)
Subsystem: Glyoxylate Metabolism

1. Pyruvate carboxylase, EC 6.4.1.1
   ATP + Bicarbonate + Pyruvate -> ADP + H+ + Oxaloacetate + Phosphate  (cytosol)
   Genes: JX_bin_15_GM000397 or JX_bin_15_GM000586
2. Pyruvate dehydrogenase (dihydrolipoamide dehydrogenase) reversible, EC 1.8.1.4
   Dihydrolipoamide + NAD+ -> H+ + Lipoamide + NADH  (cytosol)
   Genes: JX_bin_15_GM000224 or JX_bin_15_GM000989
Subsystem: TCA cycle

1. Pyruvate dehydrogenase (lipoamide), EC 1.2.4.1
   H+ + Lipoamide + Pyruvate -> S-Acetyldihydrolipoamide + CO2  (cytosol)
2. Pyruvate dehydrogenase (dihydrolipoamide) reversible, EC 2.3.1.12, 2.3.1.168
   S-Acetyldihydrolipoamide + CoA <-> Acetyl-CoA + Dihydrolipoamide  (cytosol)
   Genes: JX_bin_15_GM000990
Subsystem: Gluconeogenesis

1. 4'-Phosphopantothenate:L-cysteine ligase, EC 6.3.2.5
   D-4'-Phosphopantothenate + ATP + L-Cysteine -> N-((R)-4-Phosphopantothenoyl)-L-cysteine + AMP + H+ + Diphosphate  (cytosol)
   Genes: JX_bin_15_GM000589
Subsystem: CoA Biosynthesis

1. Thiamin phosphatase, EC 3.1.3.2
   H2O + Thiamin monophosphate -> Phosphate + Thiamin  (cytosol)
2. Thiaminase, EC 3.5.99.2
   H2O + Thiamin -> 4-Amino-5-hydroxymethyl-2-methylpyrimidine + 4-Methyl-5-(2-hydroxyethyl)-thiazole + H+  (cytosol)
Subsystem: Thiamine metabolism

1. TMDSf, EC 2.1.1.45
   DUMP + Reduced FMN + 5,10-Methylenetetrahydrofolate -> DTMP + FMN C17H19N4O9P + 5,6,7,8-Tetrahydrofolate  (cytosol)
Subsystem: Nucleotide interconversion

1. UDP-N-acetylglucosamine 1-carboxyvinyltransferase
   Phosphoenolpyruvate + UDP-N-acetyl-D-glucosamine -> Phosphate + UDP-N-acetyl-3-O-(1-carboxyvinyl)-D-glucosamine  (cytosol)
   Genes: JX_bin_15_GM000507
Subsystem: Cell Wall/Membrane/Envelope Metabolism

1. UAGHD
   H+ + NADH + UDP-N-acetyl-3-O-(1-carboxyvinyl)-D-glucosamine -> NAD+ + UDP-N-acetylmuramate  (cytosol)
   Genes: JX_bin_15_GM001037
Subsystem: Amino sugar and nucleotide sugar metabolism